# Cardiolipin Biosynthesis CL(i-14:0/a-13:0/i-19:0/i-16:0) (SMP0061075, PW062026)

Organism: Homo sapiens
Category: Disease

## Steps
1. NADH + Dihydroxyacetone phosphate + Hydrogen Ion => NAD + Glycerol 3-phosphate; catalyst: Glycerol-3-phosphate dehydrogenase [NAD(+)], cytoplasmic (GPD1)
2. Isotetradecanoyl-CoA + Glycerol 3-phosphate => Coenzyme A + LPA(i-14:0/0:0); catalyst: Glycerol-3-phosphate acyltransferase 1, mitochondrial (GPAM)
3. LPA(i-14:0/0:0) + Anteisotridecanoyl-CoA => Coenzyme A + PA(i-14:0/a-13:0); catalyst: 1-acyl-sn-glycerol-3-phosphate acyltransferase epsilon (AGPAT5)
4. Cytidine triphosphate + PA(i-14:0/a-13:0) => CDP-DG(i-14:0/a-13:0) + Pyrophosphate; catalyst: Phosphatidate cytidylyltransferase 2 (CDS2); EC 2.7.7.41
5. CDP-DG(i-14:0/a-13:0) + Glycerol 3-phosphate => Cytidine monophosphate + PGP(i-14:0/a-13:0); catalyst: CDP-diacylglycerol--glycerol-3-phosphate 3-phosphatidyltransferase, mitochondrial (PGS1); EC 2.7.8.5
6. Water + PGP(i-14:0/a-13:0) => PG(i-14:0/a-13:0) + Phosphate; catalyst: Phosphatidylglycerophosphatase and protein-tyrosine phosphatase 1 (PTPMT1)
7. CDP-DG(i-19:0/i-16:0) + PG(i-14:0/a-13:0) => Cytidine monophosphate + CL(i-14:0/a-13:0/i-19:0/i-16:0); catalyst: Cardiolipin synthase (CRLS1)

## Linked pathways
Glycolysis via Dihydroxyacetone phosphate

## Proteins
Phosphatidate cytidylyltransferase 2 (CDS2, O95674); Cardiolipin synthase (CRLS1, Q9UJA2); CDP-diacylglycerol--glycerol-3-phosphate 3-phosphatidyltransferase, mitochondrial (PGS1, Q32NB8); Glycerol-3-phosphate acyltransferase 1, mitochondrial (GPAM, Q9HCL2); Glycerol-3-phosphate dehydrogenase [NAD(+)], cytoplasmic (GPD1, P21695); Phosphatidylglycerophosphatase and protein-tyrosine phosphatase 1 (PTPMT1, Q8WUK0); 1-acyl-sn-glycerol-3-phosphate acyltransferase epsilon (AGPAT5, Q9NUQ2)

## Metabolites
Anteisotridecanoyl-CoA; CDP-DG(i-14:0/a-13:0); CDP-DG(i-19:0/i-16:0); CL(i-14:0/a-13:0/i-19:0/i-16:0); Coenzyme A; Cytidine monophosphate; Cytidine triphosphate; Dihydroxyacetone phosphate; Glycerol 3-phosphate; Hydrogen Ion; Isotetradecanoyl-CoA; LPA(i-14:0/0:0); NAD; NADH; PA(i-14:0/a-13:0); PG(i-14:0/a-13:0); PGP(i-14:0/a-13:0); Phosphate; Pyrophosphate; Water

## Summary
Cardiolipin (CL) is an important component of the inner mitochondrial membrane where it constitutes about 20% of the total lipid composition. It is essential for the optimal function of numerous enzymes that are involved in mitochondrial energy metabolism. (Wikipedia) Cardiolipin biosynthesis occurs mainly in the mitochondria, but there also exists an alternative synthesis route for CDP-diacylglycerol that takes place in the endoplasmic reticulum. This second route may supplement this pathway. All membrane-localized enzymes are coloured dark green in the image. First, dihydroxyacetone phosphate (or glycerone phosphate) from glycolysis is used by the cytosolic enzyme glycerol-3-phosphate dehydrogenase [NAD(+)] to synthesize sn-glycerol 3-phosphate. Second, the mitochondrial outer membrane enzyme glycerol-3-phosphate acyltransferase esterifies an acyl-group to the sn-1 position of sn-glycerol 3-phosphate to form 1-acyl-sn-glycerol 3-phosphate (lysophosphatidic acid or LPA). Third, the enzyme 1-acyl-sn-glycerol-3-phosphate acyltransferase converts LPA into phosphatidic acid (PA or 1,2-diacyl-sn-glycerol 3-phosphate) by esterifying an acyl-group to the sn-2 position of the glycerol backbone. PA is then transferred to the inner mitochondrial membrane to continue cardiolipin synthesis. Fourth, magnesium-dependent phosphatidate cytidylyltransferase catalyzes the conversion of PA into CDP-diacylglycerol. Fifth, CDP-diacylglycerol--glycerol-3-phosphate 3-phosphatidyltransferase synthesizes phosphatidylglycerophosphate (PGP). Sixth, phosphatidylglycerophosphatase and protein-tyrosine phosphatase dephosphorylates PGP to form phosphatidylglycerol (PG). Last, cardiolipin synthase catalyzes the synthesis of cardiolipin by transferring a phosphatidyl group from a second CDP-diacylglycerol to PG. It requires a divalent metal cation cofactor. Newly synthesized cardiolipins undergo remodeling, a process carried out by the enzyme tafazzin. A mutated tafazzin gene disrupts this post-synthetic remodeling and causes Barth syndrome (BTHS), an X-linked human disease (PMID: 16973164). BTHS patients seem to lack acyl specificity and consequently, many potential cardiolipin species can exist (PMID: 16226238).

## References
PMID 16678169, PMID 21173190, PMID 22409430, PMID 18238778, PMID 16460752, PMID 24549054, PMID 7772607, PMID 14702039, PMID 17974005